Transport, extracellular in an organism or community that the file does not name
Subsystem of SRR9205994.asm1 (Gibbons-Lab/2021_microbiome_course_data), a genome-scale metabolic model of an organism or community that the file does not name. It holds 38 reactions and 20 genes.
The model file names no subsystems; reactions are grouped by the subsystem or pathway that their identifiers have in BiGG, VMH, KEGG or MetaCyc, so a group may be only a fragment of its pathway.

1. L arabinitol transport via passive diffusion
   L Arabinitol [extracellular space] ⇌ L Arabinitol [cytosol]
   MetaNetX MNXR95190

2. Acetaldehyde reversible transport
   Acetaldehyde [extracellular space] ⇌ Acetaldehyde [cytosol]
   Genes: none (spontaneous)
   MetaNetX MNXR95212

3. N-acetyl-D-mannosamine transport via PTS
   N-Acetyl-D-mannosamine [extracellular space] + Phosphoenolpyruvate [cytosol] → N-Acetyl-D-mannosamine 6-phosphate [cytosol] + Pyruvate [cytosol]
   Genes: k141_98_31
   MetaNetX MNXR95275

4. L alanine reversible transport via proton symport
   L-Alanine [extracellular space] + H+ [extracellular space] → L-Alanine [cytosol] + H+ [cytosol]
   Genes: k141_40_5
   Rhea 29443, 29444; MetaNetX MNXR95704

5. Alanine-Sodium symporter
   L-Alanine [extracellular space] + Sodium [extracellular space] → L-Alanine [cytosol] + Sodium [cytosol]
   Genes: k141_37_146 or k141_40_5 or k141_94_52
   Rhea 29283, 29284; MetaNetX MNXR95692

6. L arganine reversible transport via proton symport
   L-Arginine [extracellular space] + H+ [extracellular space] → L-Arginine [cytosol] + H+ [cytosol]
   Genes: k141_37_146
   MetaNetX MNXR95953

7. ARGtiDF
   L-Arginine [extracellular space] ⇌ L-Arginine [cytosol]
   Genes: k141_37_146
   Rhea 32143, 32144; MetaNetX MNXR95951

8. L-asparagine transport in via sodium symport
   L-Asparagine [extracellular space] + Sodium [extracellular space] → L-Asparagine [cytosol] + Sodium [cytosol]
   Genes: k141_94_52
   MetaNetX MNXR96057

9. Benzoate transport (diffusion)
   Benzoate [extracellular space] ⇌ Benzoate [cytosol]
   Genes: none (spontaneous)
   Rhea 32811, 32812; MetaNetX MNXR96370

10. CAATPS
   ATP [cytosol] + 2 Calcium [cytosol] + H2O [cytosol] → ADP [cytosol] + 2 Calcium [extracellular space] + H+ [extracellular space] + Phosphate [cytosol]
   Genes: k141_101_40
   MetaNetX MNXR96438

11. CO2 transporter via diffusion
   CO2 [extracellular space] ⇌ CO2 [cytosol]
   Genes: none (spontaneous)
   MetaNetX MNXR96810

12. Ethanolamine transport via diffusion  extracellular
   Ethanolamine [extracellular space] ⇌ Ethanolamine [cytosol]
   Rhea 32747, 32748; MetaNetX MNXR97974

13. Iron  II  transport
   Fe2+ [extracellular space] → Fe2+ [cytosol]
   Genes: k141_37_139 or k141_58_51 or k141_58_52 or k141_58_53
   Rhea 28486, 28487; MetaNetX MNXR99505

14. Fructose transport via PEP:Pyr PTS (f6p generating)
   D-Fructose [extracellular space] + Phosphoenolpyruvate [cytosol] → D-Fructose 6-phosphate [cytosol] + Pyruvate [cytosol]
   Genes: k141_98_312
   MetaNetX MNXR99662

15. D-glucose transport in via proton symport
   D-Glucose [extracellular space] + H+ [extracellular space] → D-Glucose [cytosol] + H+ [cytosol]
   Genes: k141_40_189
   MetaNetX MNXR100238

16. Glycine reversible transport via proton symport
   Glycine [extracellular space] + H+ [extracellular space] → Glycine [cytosol] + H+ [cytosol]
   Genes: k141_40_5
   Rhea 28899, 28900; MetaNetX MNXR100368

17. Glycine transport via sodium symport
   Glycine [extracellular space] + Sodium [extracellular space] → Glycine [cytosol] + Sodium [cytosol]
   Genes: k141_40_5 or k141_94_52
   MetaNetX MNXR100351

18. Guanine transport
   Guanine [extracellular space] ⇌ Guanine [cytosol]
   Genes: k141_98_270
   MetaNetX MNXR100465

19. H2O transport via diffusion
   H2O [extracellular space] ⇌ H2O [cytosol]
   Genes: k141_40_189 (can also be spontaneous)
   Rhea 29667, 29668; MetaNetX MNXR98641

20. HMR 9638
   4-Aminobutanal [cytosol] ⇌ 4-Aminobutanal [extracellular space]

21. Potassium reversible transport  via proton symport
   H+ [extracellular space] + Potassium [extracellular space] → H+ [cytosol] + Potassium [cytosol]
   Genes: k141_37_195 or k141_37_237
   Rhea 28490, 28491; MetaNetX MNXR100951

22. LYStiDF
   L-Lysine [extracellular space] ⇌ L-Lysine [cytosol]
   Genes: k141_37_146
   MetaNetX MNXR101269

23. D mannose transport in via proton symport
   H+ [extracellular space] + D-Mannose [extracellular space] → H+ [cytosol] + D-Mannose [cytosol]
   Genes: k141_3_176
   MetaNetX MNXR101403

24. Sodium transport (uniport)
   Sodium [extracellular space] → Sodium [cytosol]
   Genes: k141_40_189
   Rhea 34963, 34964; MetaNetX MNXR101804

25. Sodium proton antiporter  HNA is 11
   H+ [extracellular space] + Sodium [cytosol] → H+ [cytosol] + Sodium [extracellular space]
   Genes: k141_111_119 or k141_37_140 or k141_48_38
   Rhea 29419, 29420; MetaNetX MNXR101803

26. Nicotinamide acid uptake
   Nicotinamide [extracellular space] ⇌ Nicotinamide [cytosol]
   MetaNetX MNXR101918

27. Octadecenoate  n C181  transport in via uniport
   Octadecenoate (n-C18:1) [extracellular space] ⇌ Octadecenoate (n-C18:1) [cytosol]
   Rhea 33655, 33656; MetaNetX MNXR99110

28. Phenylacetaldehyde transport  extracellular
   Phenylacetaldehyde [cytosol] ⇌ Phenylacetaldehyde [extracellular space]
   MetaNetX MNXR102312

29. Heme transport
   Protoheme [extracellular space] ⇌ Protoheme [cytosol]
   MetaNetX MNXR102625

30. Phosphate reversible transport via symport
   H+ [extracellular space] + Phosphate [extracellular space] → H+ [cytosol] + Phosphate [cytosol]
   Genes: k141_32_123
   Rhea 29939, 29940; MetaNetX MNXR102872

31. L proline reversible transport via proton symport
   H+ [extracellular space] + L-Proline [extracellular space] → H+ [cytosol] + L-Proline [cytosol]
   Genes: k141_32_11 or k141_37_146
   Rhea 28963, 28964; MetaNetX MNXR103211

32. Pyridoxine transport via diffusion
   Pyridoxine [extracellular space] ⇌ Pyridoxine [cytosol]
   Rhea 28470, 28471; MetaNetX MNXR103364

33. Spermidine transport in via proton antiport
   H+ [extracellular space] + Spermidine [cytosol] → H+ [cytosol] + Spermidine [extracellular space]
   Rhea 28735, 28736; MetaNetX MNXR104497

34. Thymine reversible transport via facilated diffusion
   Thymine [extracellular space] ⇌ Thymine [cytosol]
   Genes: k141_98_270
   MetaNetX MNXR104853

35. Uracil transport via facilated diffusion
   Uracil [extracellular space] ⇌ Uracil [cytosol]
   Genes: k141_98_270
   Rhea 27318, 27319; MetaNetX MNXR105147

36. Urea transport via facilitate diffusion
   Urea [extracellular space] ⇌ Urea [cytosol]
   Genes: k141_40_189
   Rhea 32799, 32800; MetaNetX MNXR105156

37. Ornithine transport via diffusion
   Ornithine [extracellular space] ⇌ Ornithine [cytosol]
   Genes: k141_37_146
   MetaNetX MNXR102223

38. Putrescine/ornithine antiporter
   Ornithine [cytosol] + Putrescine [extracellular space] ⇌ Ornithine [extracellular space] + Putrescine [cytosol]
   Rhea 28827, 28828; MetaNetX MNXR103336